One subsystem of iexGF_MM_BT (opencobra/cobratoolbox), a genome-scale metabolic model of Bacteroides thetaiotaomicron VPI-5482: 42 reactions and 27 genes.

- MMh2o + MMnad + MMpristanal => 2 MMh + MMnadh + MMprist in the cytosol. aldehyde dehydrogenase (pristanal, NAD), encoded by 11671.1.
- MMh2o + MMddcaACP <=> MMh + MMACP + MMddca in the cytosol. fatty-acyl-ACP hydrolase, encoded by 99035.1.
- MMaccoa + MMACP <=> MMcoa + MMacACP in the cytosol. Acetyl-CoA ACP transacylase, encoded by 14104.1.
- MMmalcoa + MMACP <=> MMcoa + MMmalACP in the cytosol. Malonyl-CoA-ACP transacylase, encoded by 14104.1.
- MMh2o + MMmyrsACP <=> MMh + MMACP + MMttdca in the cytosol. fatty-acyl-ACP hydrolase, encoded by 99035.1.
- MMh2o + MMtdeACP <=> MMh + MMACP + MMttdcea in the cytosol. fatty-acyl-ACP hydrolase, encoded by 99035.1.
- MMh2o + MMpalmACP <=> MMh + MMACP + MMhdca in the cytosol. fatty-acyl-ACP hydrolase, encoded by 99035.1.
- MMh2o + MMhdeACP <=> MMh + MMACP + MMhdcea in the cytosol. fatty-acyl-ACP hydrolase, encoded by 99035.1.
- MMh2o + MMocdcaACP <=> MMh + MMACP + MMocdca in the cytosol. fatty-acyl-ACP hydrolase, encoded by 99035.1.
- MMh2o + MMocteACP <=> MMh + MMACP + MMocdcea in the cytosol. fatty-acyl-ACP hydrolase, encoded by 99035.1.
- MMh2o + MMlnlcACP <=> MMh + MMACP + MMlnlc in the cytosol. fatty-acyl-ACP hydrolase, no gene assigned.
- MMh2o + MMlneldcACP <=> MMh + MMACP + MMlneldc in the cytosol. fatty-acyl-ACP hydrolase, no gene assigned.
- MMh2o + MMocdcyaACP <=> MMh + MMACP + MMocdcya in the cytosol. fatty-acyl-ACP hydrolase, encoded by 99035.1.
- MMh + MMmalcoa => MMco2 + MMaccoa in the cytosol. Malonyl-CoA Decarboxylase cytoplasmic, encoded by 56690.1.
- MMatp + MMhco3 + MMaccoa => MMadp + MMh + MMpi + MMmalcoa in the cytosol. acetyl-CoA carboxylase, encoded by 107476.2 or 107476.1 or 100705.1 and 107476.3 or 100705.1 and 107476.5 or 107476.4 or 100705.1 and 107476.4 or 107476.1 and 100705.1 or 107476.5 or 107476.3 or 100705.1 and 107476.4.
- MMcrn + MMdmnoncoa <=> MMcoa + MMdmnoncrn in the compartment x. carnitine dimethyl nonanoyl transferase, revsible, peroxisomal, encoded by 12908.2 or 74114.1.
- MMcoa + MM3odcoa => MMaccoa + MMoccoa in the compartment x. acetyl-CoA C-acetyltransferase (octanoyl-CoA), peroxisomal, encoded by 113868.1.
- MMaccoa + MMcrn <=> MMcoa + MMacrn in the compartment x. carnitine O-acetyltransferase, reverse direction, peroxisomal, encoded by 12908.2.
- MMcoa + MM3oddcoa => MMaccoa + MMdcacoa in the compartment x. acetyl-CoA C-acyltransferase (decanoyl-CoA), peroxisomal, encoded by 113868.1.
- MMcoa + MM3otdcoa => MMaccoa + MMddcacoa in the compartment x. acetyl-CoA C-acetyltransferase (dodecanoyl), peroxisomal, encoded by 113868.1.
- MMcoa + MM3ohdcoa => MMaccoa + MMtdcoa in the compartment x. acetyl-CoA acyltransferase (tetradecanoyl-CoA), peroxisomal, encoded by 113868.1.
- MMcoa + MM3ohodcoa => MMaccoa + MMpmtcoa in the compartment x. acetyl-CoA acyltransferase (hexadecanoyl-CoA), peroxisomal, encoded by 113868.1.
- MMpmtcoa + MMo2 => MMh2o2 + MMhdd2coa in the compartment x. acyl-CoA oxidase (hexadecanoyl-CoA), peroxisomal, encoded by 11430.1 or 11430.2.
- MMpmtcoa + MMh2o => MMh + MMcoa + MMhdca in the compartment x. peroxisomal acyl-CoA thioesterase, encoded by 170789.1 or 171210.1 or 170789.2 or 170789.3.
- MMcoa + MM3ohxccoa => MMaccoa + MMttccoa in the compartment x. acetyl-CoA acyltransferase (tetracosanoyl-CoA), peroxisomal, encoded by 113868.1.
- 4 MMh + MMphyt2ohcoa => MMformcoa + MMpristanal in the compartment x. 2-hydroxyphytanoyl-CoA lyase, no gene assigned.
- MMh + MMmalcoa => MMaccoa + MMco2 in the compartment x. Malonyl-CoA Decarboxylase peroxisomal, encoded by 56690.1.
- MMaccoa + MMcrn <=> MMcoa + MMacrn in the endoplasmic reticulum. carnitine O-acetyltransferase, endolasmic reticulum, encoded by 12908.3.
- MMdd2coa <=> MMdd3coa in the mitochondrion. dodecenoyl-Coenzyme A delta isomerase, encoded by 13177.1.
- MMh2o + MMformcoa => 5 MMh + MMcoa + MMfor in the cytosol. formyl coa hydrolase, no gene assigned.
- MMnad + MMfor => MMnadh + MMco2 in the cytosol. formate dehydrogenase, encoded by 107747.1.
- MMchsterol + MMpchol_hs => MMlpchol_hs + MMxolest2_hs in the extracellular space. Lecithin-cholesterol acyltransferase, encoded by 16816.1.
- MMh2o + MMdag_hs => MMh + MMRtotal + MMmag_hs in the extracellular space. lipase, extracellular, encoded by 15450.1.
- MMh2o + MMmag_hs => MMh + MMRtotal2 + MMglyc in the extracellular space. lipase, extracellular, encoded by 15450.1.
- MMh2o + MMpristcoa => MMh + MMcoa + MMprist in the compartment x. peroxisomal acyl-CoA thioesterase, encoded by 171210.1.
- MMh2o + MMphytcoa => MMh + MMcoa + MMphyt in the compartment x. peroxisomal acyl-CoA thioesterase, encoded by 171210.1.
- MMh2o + MMadrncoa => MMh + MMcoa + MMadrn in the compartment x. peroxisomal acyl-CoA thioesterase, encoded by 171210.1.
- MMaccoa + MMatp + MMhco3 => MMh + MMadp + MMmalcoa + MMpi in the mitochondrion. Acetyl-Coa carboxylase, beta isoform, encoded by 100705.1.
- MMh + MMmalcoa => MMco2 + MMaccoa in the mitochondrion. Malonyl-CoA Decarboxylase, mitochondrial, encoded by 56690.1.
- MMcoa + MMacrn <=> MMaccoa + MMcrn in the mitochondrion. carnitine O-aceyltransferase, mitochondrial, encoded by 12908.1.
- MMmalcoa + MMACP <=> MMcoa + MMmalACP in the mitochondrion. Malonyl-CoA-ACP transacylase, mitochondrial, encoded by 223722.1 or 223722.2.
- MMcoa + MMdmnoncrn => MMcrn + MMdmnoncoa in the mitochondrion. C110 transport into the mitochondria, no gene assigned.

Subsystem: Fatty Acid Metabolism